One subsystem of KBase model GCF_000512735.1, a genome-scale metabolic model of Thermocrinis ruber: 18 reactions and 10 genes.
The model file names no subsystems; reactions are grouped by the subsystem or pathway that their identifiers have in BiGG, VMH, KEGG or MetaCyc, so a group may be only a fragment of its pathway.

1. phosphoenolpyruvate:D-arabinose-5-phosphate C-(1-carboxyvinyl)transferase (phosphate-hydrolysing, 2-carboxy-2-oxoethyl-forming), EC 2.5.1.55, 4.1.2.16
   H2O + Phosphoenolpyruvate + D-Arabinose5-phosphate → Phosphate + 3-Deoxy-D-manno-octulosonate8-phosphate  (cytosol)
   Genes: THERU_RS04665

2. 3-Deoxy-D-manno-octulosonate-8-phosphate 8-phosphohydrolase, EC 3.1.3.45
   H2O + 3-Deoxy-D-manno-octulosonate8-phosphate → Phosphate + KDO  (cytosol)
   Genes: THERU_RS04110

3. CTP:3-deoxy-D-manno-octulosonate cytidylyltransferase, EC 2.7.7.38
   CTP + KDO → PPi + H+ + CMP-KDO  (cytosol)
   Genes: THERU_RS05345

4. CMP-3-deoxy-D-manno-oct-2-ulosonate:(KDO)-lipid IVA 3-deoxy-D-manno-oct-2-ulosonate transferase, EC 2.4.99.13
   CMP-KDO + KDO-lipid IV(A) ⇌ CMP + H+ + kdo2-lipid iva  (cytosol)
   Genes: THERU_RS07000

5. Endotoxin Synthesis (lauroyl transferase), EC 2.3.1.-, 2.3.1.241
   kdo2-lipid iva + Dodecanoyl-ACP → Lauroyl-KDO2-lipid IV(A) + ACP  (cytosol)

6. Endotoxin Synthesis (myristoyl transferase), EC 2.3.1.-
   Lauroyl-KDO2-lipid IV(A) + Myristoyl-ACP → kdo2-lipid a + ACP  (cytosol)

7. CMP-3-deoxy-D-manno-oct-2-ulosonate:lipid IVA 3-deoxy-D-manno-oct-2-ulosonate transferase, EC 2.4.99.12
   CMP-KDO + Lipid IV(A) ⇌ CMP + H+ + KDO-lipid IV(A)  (cytosol)
   Genes: THERU_RS07000

8. (R)-3-Hydroxytetradecanoly-[acyl-carrier-protein]:UDP-N-acetyl-glucosamine 3-O-(3-hydroxytetradecanoyl)transferase, EC 2.3.1.129
   UDP-N-acetylglucosamine + H+ + HMA → UDP-3-O-(beta-hydroxymyristoyl)-N-acetylglucosamine + ACP  (cytosol)
   Genes: THERU_RS02620

9. UDP-3-O-[(3R)-3-hydroxymyristoyl]-N-acetylglucosamine amidohydrolase, EC 3.5.1.108
   H2O + UDP-3-O-(beta-hydroxymyristoyl)-N-acetylglucosamine ⇌ Acetate + UDP-3-O-(beta-hydroxymyristoyl)-D-glucosamine  (cytosol)
   Genes: THERU_RS03155

10. (3R)-3-hydroxymyristoyl-[acyl-carrier protein]:UDP-3-O-[(3R)-3-hydroxymyristoyl]-alpha-D-glucosamine N-acetyltransferase, EC 2.3.1.191
   UDP-3-O-(beta-hydroxymyristoyl)-D-glucosamine + HMA → UDP-2,3-bis(3-hydroxytetradecanoyl)glucosamine + ACP  (cytosol)
   Genes: THERU_RS06915

11. UDP-2,3-bis(3-hydroxytetradecanoyl)glucosamine:2,3-bis-(3-hydroxytetradecanoyl)-alpha-D-glucosaminyl-1-phosphate 2,3-bis(3-hydroxytetradecanoyl)-glucosaminyltransferase, EC 2.4.1.182
   UDP-2,3-bis(3-hydroxytetradecanoyl)glucosamine + Lipid X ⇌ UDP + Lipid A disaccharide  (cytosol)
   Genes: THERU_RS03270

12. ATP:2,3,2',3'-tetrakis(3-hydroxytetradecanoyl)-D-glucosaminyl-beta-D-1,6-glucosaminyl-alpha-phosphate 4-O'-phosphotransferase, EC 2.7.1.130
   ATP + Lipid A disaccharide ⇌ ADP + H+ + Lipid IV(A)  (cytosol)
   Genes: THERU_RS02080

13. UDP-2,3-bis[(3R)-3-hydroxymyristoyl]-alpha-D-glucosamine 2,3-bis[(3R)-3-hydroxymyristoyl]-beta-D-glucosaminyl 1-phosphate phosphohydrolase, EC 3.6.1.54
   H2O + UDP-2,3-bis(3-hydroxytetradecanoyl)glucosamine → 2 H+ + UMP + Lipid X  (cytosol)

14. D-glycero-beta-D-manno-heptose-7-phosphate aldose-ketose-isomerase, EC 5.3.1.28
   Sedoheptulose7-phosphate → D-Glycero-D-manno-heptose7-phosphate  (cytosol)

15. ATP:D-glycero-beta-D-manno-heptose 7-phosphate 1-phosphotransferase, EC 2.7.1.167
   ATP + D-Glycero-D-manno-heptose7-phosphate → ADP + H+ + D-Glycero-D-manno-heptose1-7-bisphosphate  (cytosol)

16. D-glycero-beta-D-manno-heptose 1,7-bisphosphate 7-phosphohydrolase, EC 3.1.3.82
   H2O + D-Glycero-D-manno-heptose1-7-bisphosphate → Phosphate + D-Glycero-D-manno-heptose1-phosphate  (cytosol)

17. ATP:D-glycero-beta-D-manno-heptose 1-phosphate adenylyltransferase, EC 2.7.7.70
   ATP + D-Glycero-D-manno-heptose1-phosphate → PPi + ADP-D-glycero-D-manno-heptose  (cytosol)

18. ADP-D-glycero-D-manno-heptose 6-epimerase, EC 5.1.3.20
   ADP-D-glycero-D-manno-heptose ⇌ ADP-L-glycero-D-manno-heptose  (cytosol)
   Genes: THERU_RS00910

Genes: THERU_RS02080, THERU_RS04665, THERU_RS04110, THERU_RS03270, THERU_RS06915, THERU_RS03155, THERU_RS05345, THERU_RS07000, THERU_RS02620, THERU_RS00910

Subsystem: Lipopolysaccharide biosynthesis